One subsystem of Lactobacillus oris PB013-T2-3 (Tjmoutinho/Lactobacillus), a genome-scale metabolic model of Limosilactobacillus oris: 6 reactions and 7 genes.
The model file names no subsystems; reactions are grouped by the subsystem or pathway that their identifiers have in BiGG, VMH, KEGG or MetaCyc, so a group may be only a fragment of its pathway.

- ATP + D-Glyceraldehyde <-> ADP + H+ + Glyceraldehyde3-phosphate in the cytosol. ATP:D-glyceraldehyde 3-phosphotransferase (EC 2.7.1.28), encoded by 908339_._3_._peg_._1910.
- NAD + Sorbitol <-> NADH + H+ + D-Fructose in the cytosol. D-Glucitol:NAD+ 2-oxidoreductase (EC 1.1.1.124, 1.1.1.138, 1.1.1.14), encoded by 908339_._3_._peg_._1414 or 908339_._3_._peg_._1744.
- ATP + D-Fructose <-> ADP + H+ + D-fructose-1-phosphate in the cytosol. ATP:D-fructose 1-phosphotransferase (EC 2.7.1.3), encoded by 908339_._3_._peg_._1908.
- ATP + D-fructose-1-phosphate <-> ADP + H+ + D-fructose-1,6-bisphosphate in the cytosol. ATP:D-fructose-1-phosphate 6-phosphotransferase (EC 2.7.1.56), encoded by 908339_._3_._peg_._43.
- L-Rhamnulose 1-phosphate <-> Glycerone-phosphate + L-Lactaldehyde in the cytosol. L-Rhamnulose-1-phosphate lactaldehyde-lyase (EC 4.1.2.19), encoded by 908339_._3_._peg_._826.
- D-mannose-6-phosphate <-> D-Mannose1-phosphate in the cytosol. D-Mannose 6-phosphate 1,6-phosphomutase (EC 5.4.2.8), encoded by 908339_._3_._peg_._1684.

Subsystem: Fructose and mannose metabolism